iVcul (maureencarey/paradigm): Pyruvate metabolism
Organism: an organism or community that the file does not name
6 reactions and 1 gene.
The model file names no subsystems; reactions are grouped by the subsystem or pathway that their identifiers have in BiGG, VMH, KEGG or MetaCyc, so a group may be only a fragment of its pathway.

- ATP [cytoplasm] + H2O [cytoplasm] + Sodium [cytoplasm] => ADP [cytoplasm] + H+ [cytoplasm] + Sodium [extracellular] + Phosphate [cytoplasm]. Sodium transport out via ABC system (EC 3.6.3.7, 3.6.3.15), no gene assigned.
- Acetate + ATP + CoA => Acetyl-CoA + AMP + Diphosphate in the cytoplasm. Acetyl-CoA synthetase (EC 6.2.1.1), no gene assigned.
- Acetyl-CoA + ATP + Bicarbonate => ADP + Malonyl CoA + Phosphate in the cytoplasm. Acetyl-CoA carboxylase (EC 6.4.1.2), encoded by VCUG_00785.
- 2-(alpha-Hydroxyethyl)thiamine diphosphate + Lipoamide => S-Acetyldihydrolipoamide + Thiamine diphosphate in the cytoplasm. Pyruvate dehydrogenase (lipoamide), mitochondrial irreversible (EC 1.2.4.1), no gene assigned.
- Acetaldehyde + H+ + NADPH => Ethanol + NADP+ in the cytoplasm. Alcohol dehydrogenase (ethanol, NADP), chloroplast (EC 1.1.1.184, 1.1.1.1, 1.1.1.2, 1.1.1.21, 1.1.1.71), no gene assigned.
- Acetaldehyde + CoA + NAD+ => Acetyl-CoA + H+ + NADH in the cytoplasm. Acetaldehyde dehydrogenase (acetylating) (EC 1.2.1.10), no gene assigned.